Integrated stress response (ISR) signaling pathway - Rickettsia rickettsii Morgan
KEGG pathway rrm04156
Organism: Rickettsia rickettsii Morgan (Prokaryotes > Bacteria > Alphaproteobacteria > Rickettsia)
Genes are placed on KEGG's reference pathway by orthology. The organism may not use every step.
Class: Cellular Processes > Cell growth and death

## Genes
  dnaK (RRM_01320): molecular chaperone DnaK [K04043]
  RRM_05000: molecular chaperone GroeL [K04077; EC 5.6.1.7]
  RRM_06700: heat shock protein Hsp90 [K04079]
